One subsystem of GCA_000026225.1 (dienerlab/2026_strain_course), a genome-scale metabolic model of an organism or community that the file does not name: 4 reactions and 5 genes.

1. 2-Aminomuconate semialdehyde:NAD+ 6-oxidoreductase, EC 1.2.1.32
   H2O + NAD + 2-Aminomuconate semialdehyde ⇌ 3 H+ + NADH + o-Aminomuconate  (cytosol)
   Genes: CU928158_2_1428 or CU928158_2_1518 or CU928158_2_2914 or CU928158_2_3404 or CU928158_2_382

2. rxn03609, EC 4.2.1.132
   H2O + 2-Oxohex-trans-4-enoate ⇌ 4-Hydroxy-2-oxohexanoate  (cytosol)

3. 2-hydroxy-5-methyl-cis,cis-muconic semialdehyde:NAD+ 6-oxidoreductase, EC 1.2.1.32
   H2O + NAD + 2-Hydroxy-5-methyl-cis,cis-muconic semialdehyde ⇌ 2 H+ + NADH + 2-Hydroxy-5-methyl-cis,cis-muconate  (cytosol)
   Genes: CU928158_2_1428 or CU928158_2_1518 or CU928158_2_2914 or CU928158_2_3404 or CU928158_2_382

4. 4-Hydroxy-2-oxohexanoate hydro-lyase, EC 4.2.1.132
   H2O + 2-Hydroxy-cis-hex-2,4-dienoate → 4-Hydroxy-2-oxohexanoate  (cytosol)

Subsystem: 4-chloronitrobenzene degradation